SRR9220809.asm1 (Gibbons-Lab/2021_microbiome_course_data): Transport, Inner Membrane (part 2 of 2)
Organism: an organism or community that the file does not name
201 reactions and 98 genes.
The model file names no subsystems; reactions are grouped by the subsystem or pathway that their identifiers have in BiGG, VMH, KEGG or MetaCyc, so a group may be only a fragment of its pathway.

103. NMN permease (periplasm)
   NMN [periplasm] -> NMN [cytosol]
   Genes: k141_35_127
   Rhea 28482, 28483; MetaNetX MNXR101972

104. Nitrate transport via ABC system (periplasm), EC 3.6.3.26
   ATP [cytosol] + H2O [cytosol] + Nitrate [periplasm] -> ADP [cytosol] + H+ [cytosol] + Nitrate [cytosol] + Phosphate [cytosol]
   Genes: k141_20_61 or k141_35_274 or (k141_34_252 and k141_35_274)
   Rhea 13181, 13182; MetaNetX MNXR101991

105. Phosphatidate transport via ABC system (n-C12:0, periplasm)
   ATP [cytosol] + H2O [cytosol] + 1,2-didodecanoyl-sn-glycerol 3-phosphate [cytosol] -> ADP [cytosol] + H+ [cytosol] + 1,2-didodecanoyl-sn-glycerol 3-phosphate [periplasm] + Phosphate [cytosol]
   Genes: k141_21_19 or k141_21_20
   MetaNetX MNXR102304

106. Phosphatidate transport via ABC system (n-C14:0, periplasm)
   ATP [cytosol] + H2O [cytosol] + 1,2-ditetradecanoyl-sn-glycerol 3-phosphate [cytosol] -> ADP [cytosol] + H+ [cytosol] + 1,2-ditetradecanoyl-sn-glycerol 3-phosphate [periplasm] + Phosphate [cytosol]
   Genes: k141_21_19 or k141_21_20
   MetaNetX MNXR102305

107. Phosphatidate transport via ABC system (n-C14:1, periplasm)
   ATP [cytosol] + H2O [cytosol] + 1,2-ditetradec-7-enoyl-sn-glycerol 3-phosphate [cytosol] -> ADP [cytosol] + H+ [cytosol] + 1,2-ditetradec-7-enoyl-sn-glycerol 3-phosphate [periplasm] + Phosphate [cytosol]
   Genes: k141_21_19 or k141_21_20
   MetaNetX MNXR102306

108. Phosphatidate transport via ABC system (n-C16:0, periplasm)
   ATP [cytosol] + H2O [cytosol] + 1,2-dihexadecanoyl-sn-glycerol 3-phosphate [cytosol] -> ADP [cytosol] + H+ [cytosol] + 1,2-dihexadecanoyl-sn-glycerol 3-phosphate [periplasm] + Phosphate [cytosol]
   Genes: k141_21_19 or k141_21_20
   MetaNetX MNXR102307

109. Phosphatidate transport via ABC system (n-C16:1, periplasm)
   ATP [cytosol] + H2O [cytosol] + 1,2-dihexadec-9-enoyl-sn-glycerol 3-phosphate [cytosol] -> ADP [cytosol] + H+ [cytosol] + 1,2-dihexadec-9-enoyl-sn-glycerol 3-phosphate [periplasm] + Phosphate [cytosol]
   Genes: k141_21_19 or k141_21_20
   MetaNetX MNXR102308

110. Phosphatidate transport via ABC system (n-C18:0, periplasm)
   ATP [cytosol] + H2O [cytosol] + 1,2-dioctadecanoyl-sn-glycerol 3-phosphate [cytosol] -> ADP [cytosol] + H+ [cytosol] + 1,2-dioctadecanoyl-sn-glycerol 3-phosphate [periplasm] + Phosphate [cytosol]
   Genes: k141_21_19 or k141_21_20
   MetaNetX MNXR102309

111. Phosphatidate transport via ABC system (n-C18:1, periplasm)
   ATP [cytosol] + H2O [cytosol] + 1,2-dioctadec-11-enoyl-sn-glycerol 3-phosphate [cytosol] -> ADP [cytosol] + H+ [cytosol] + 1,2-dioctadec-11-enoyl-sn-glycerol 3-phosphate [periplasm] + Phosphate [cytosol]
   Genes: k141_21_19 or k141_21_20
   MetaNetX MNXR102310

112. Phosphatidylethanolamine transport via ABC system (n-C12:0, periplasm)
   ATP [cytosol] + H2O [cytosol] + Phosphatidylethanolamine (didodecanoyl, n-C12:0) [cytosol] -> ADP [cytosol] + H+ [cytosol] + Phosphatidylethanolamine (didodecanoyl, n-C12:0) [periplasm] + Phosphate [cytosol]
   Genes: k141_21_19 or k141_21_20
   MetaNetX MNXR102441

113. Phosphatidylethanolamine transport via ABC system (n-C14:0, periplasm)
   ATP [cytosol] + H2O [cytosol] + Phosphatidylethanolamine (ditetradecanoyl, n-C14:0) [cytosol] -> ADP [cytosol] + H+ [cytosol] + Phosphatidylethanolamine (ditetradecanoyl, n-C14:0) [periplasm] + Phosphate [cytosol]
   Genes: k141_21_19 or k141_21_20
   MetaNetX MNXR102442

114. Phosphatidylethanolamine transport via ABC system (n-C14:1, periplasm)
   ATP [cytosol] + H2O [cytosol] + Phosphatidylethanolamine (ditetradec-7-enoyl, n-C14:1) [cytosol] -> ADP [cytosol] + H+ [cytosol] + Phosphatidylethanolamine (ditetradec-7-enoyl, n-C14:1) [periplasm] + Phosphate [cytosol]
   Genes: k141_21_19 or k141_21_20
   MetaNetX MNXR102443

115. Phosphatidylethanolamine transport via ABC system (n-C16:0, periplasm)
   ATP [cytosol] + H2O [cytosol] + Phosphatidylethanolamine (dihexadecanoyl, n-C16:0) [cytosol] -> ADP [cytosol] + H+ [cytosol] + Phosphatidylethanolamine (dihexadecanoyl, n-C16:0) [periplasm] + Phosphate [cytosol]
   Genes: k141_21_19 or k141_21_20
   MetaNetX MNXR102444

116. Phosphatidylethanolamine transport via ABC system (n-C16:1, periplasm)
   ATP [cytosol] + H2O [cytosol] + Phosphatidylethanolamine (dihexadec-9enoyl, n-C16:1) [cytosol] -> ADP [cytosol] + H+ [cytosol] + Phosphatidylethanolamine (dihexadec-9enoyl, n-C16:1) [periplasm] + Phosphate [cytosol]
   Genes: k141_21_19 or k141_21_20
   MetaNetX MNXR102445

117. Phosphatidylethanolamine transport via ABC system (n-C18:0, periplasm)
   ATP [cytosol] + H2O [cytosol] + Phosphatidylethanolamine (dioctadecanoyl, n-C18:0) [cytosol] -> ADP [cytosol] + H+ [cytosol] + Phosphatidylethanolamine (dioctadecanoyl, n-C18:0) [periplasm] + Phosphate [cytosol]
   Genes: k141_21_19 or k141_21_20
   MetaNetX MNXR102450

118. Phosphatidylethanolamine transport via ABC system (n-C18:1, periplasm)
   ATP [cytosol] + H2O [cytosol] + Phosphatidylethanolamine (dioctadec-11-enoyl, n-C18:1) [cytosol] -> ADP [cytosol] + H+ [cytosol] + Phosphatidylethanolamine (dioctadec-11-enoyl, n-C18:1) [periplasm] + Phosphate [cytosol]
   Genes: k141_21_19 or k141_21_20
   MetaNetX MNXR102459

119. Phosphatidylglycerol transport via ABC system (n-C12:0, periplasm)
   ATP [cytosol] + H2O [cytosol] + Phosphatidylglycerol (didodecanoyl, n-C12:0) [cytosol] -> ADP [cytosol] + H+ [cytosol] + Phosphatidylglycerol (didodecanoyl, n-C12:0) [periplasm] + Phosphate [cytosol]
   Genes: k141_21_19 or k141_21_20
   MetaNetX MNXR102516

120. Phosphatidylglycerol transport via ABC system (n-C14:0, periplasm)
   ATP [cytosol] + H2O [cytosol] + Phosphatidylglycerol (ditetradecanoyl, n-C14:0) [cytosol] -> ADP [cytosol] + H+ [cytosol] + Phosphatidylglycerol (ditetradecanoyl, n-C14:0) [periplasm] + Phosphate [cytosol]
   Genes: k141_21_19 or k141_21_20
   MetaNetX MNXR102517

121. Phosphatidylglycerol transport via ABC system (n-C14:1, periplasm)
   ATP [cytosol] + H2O [cytosol] + Phosphatidylglycerol (ditetradec-7-enoyl, n-C14:1) [cytosol] -> ADP [cytosol] + H+ [cytosol] + Phosphatidylglycerol (ditetradec-7-enoyl, n-C14:1) [periplasm] + Phosphate [cytosol]
   Genes: k141_21_19 or k141_21_20
   MetaNetX MNXR102518

122. Phosphatidylglycerol transport via ABC system (n-C16:0, periplasm)
   ATP [cytosol] + H2O [cytosol] + Phosphatidylglycerol (dihexadecanoyl, n-C16:0) [cytosol] -> ADP [cytosol] + H+ [cytosol] + Phosphatidylglycerol (dihexadecanoyl, n-C16:0) [periplasm] + Phosphate [cytosol]
   Genes: k141_21_19 or k141_21_20
   MetaNetX MNXR102519

123. Phosphatidylglycerol transport via ABC system (n-C16:1, periplasm)
   ATP [cytosol] + H2O [cytosol] + Phosphatidylglycerol (dihexadec-9-enoyl, n-C16:1) [cytosol] -> ADP [cytosol] + H+ [cytosol] + Phosphatidylglycerol (dihexadec-9-enoyl, n-C16:1) [periplasm] + Phosphate [cytosol]
   Genes: k141_21_19 or k141_21_20
   MetaNetX MNXR102520

124. Phosphatidylglycerol transport via ABC system (n-C18:0, periplasm)
   ATP [cytosol] + H2O [cytosol] + Phosphatidylglycerol (dioctadecanoyl, n-C18:0) [cytosol] -> ADP [cytosol] + H+ [cytosol] + Phosphatidylglycerol (dioctadecanoyl, n-C18:0) [periplasm] + Phosphate [cytosol]
   Genes: k141_21_19 or k141_21_20
   MetaNetX MNXR102521

125. Phosphatidylglycerol transport via ABC system (n-C18:1, periplasm)
   ATP [cytosol] + H2O [cytosol] + Phosphatidylglycerol (dioctadec-11-enoyl, n-C18:1) [cytosol] -> ADP [cytosol] + H+ [cytosol] + Phosphatidylglycerol (dioctadec-11-enoyl, n-C18:1) [periplasm] + Phosphate [cytosol]
   Genes: k141_21_19 or k141_21_20
   MetaNetX MNXR102524

126. Phosphatidylglycerophosphate transport via ABC system (n-C12:0, periplasm)
   ATP [cytosol] + H2O [cytosol] + Phosphatidylglycerophosphate (didodecanoyl, n-C12:0) [cytosol] -> ADP [cytosol] + H+ [cytosol] + Phosphatidylglycerophosphate (didodecanoyl, n-C12:0) [periplasm] + Phosphate [cytosol]
   Genes: k141_21_19 or k141_21_20
   MetaNetX MNXR102550

127. Phosphatidylglycerophosphate transport via ABC system (n-C14:0, periplasm)
   ATP [cytosol] + H2O [cytosol] + Phosphatidylglycerophosphate (ditetradecanoyl, n-C14:0) [cytosol] -> ADP [cytosol] + H+ [cytosol] + Phosphatidylglycerophosphate (ditetradecanoyl, n-C14:0) [periplasm] + Phosphate [cytosol]
   Genes: k141_21_19 or k141_21_20
   MetaNetX MNXR102551

128. Phosphatidylglycerophosphate transport via ABC system (n-C14:1, periplasm)
   ATP [cytosol] + H2O [cytosol] + Phosphatidylglycerophosphate (ditetradec-7-enoyl, n-C14:1) [cytosol] -> ADP [cytosol] + H+ [cytosol] + Phosphatidylglycerophosphate (ditetradec-7-enoyl, n-C14:1) [periplasm] + Phosphate [cytosol]
   Genes: k141_21_19 or k141_21_20
   MetaNetX MNXR102552

129. Phosphatidylglycerophosphate transport via ABC system (n-C16:0, periplasm)
   ATP [cytosol] + H2O [cytosol] + Phosphatidylglycerophosphate (dihexadecanoyl, n-C16:0) [cytosol] -> ADP [cytosol] + H+ [cytosol] + Phosphatidylglycerophosphate (dihexadecanoyl, n-C16:0) [periplasm] + Phosphate [cytosol]
   Genes: k141_21_19 or k141_21_20
   MetaNetX MNXR102553

130. Phosphatidylglycerophosphate transport via ABC system (n-C16:1, periplasm)
   ATP [cytosol] + H2O [cytosol] + Phosphatidylglycerophosphate (dihexadec-9-enoyl, n-C16:1) [cytosol] -> ADP [cytosol] + H+ [cytosol] + Phosphatidylglycerophosphate (dihexadec-9-enoyl, n-C16:1) [periplasm] + Phosphate [cytosol]
   Genes: k141_21_19 or k141_21_20
   MetaNetX MNXR102554

131. Phosphatidylglycerophosphate transport via ABC system (n-C18:0, periplasm)
   ATP [cytosol] + H2O [cytosol] + Phosphatidylglycerophosphate (dioctadecanoyl, n-C18:0) [cytosol] -> ADP [cytosol] + H+ [cytosol] + Phosphatidylglycerophosphate (dioctadecanoyl, n-C18:0) [periplasm] + Phosphate [cytosol]
   Genes: k141_21_19 or k141_21_20
   MetaNetX MNXR102555

132. Phosphatidylglycerophosphate transport via ABC system (n-C18:1, periplasm)
   ATP [cytosol] + H2O [cytosol] + Phosphatidylglycerophosphate (dioctadec-11-enoyl, n-C18:1) [cytosol] -> ADP [cytosol] + H+ [cytosol] + Phosphatidylglycerophosphate (dioctadec-11-enoyl, n-C18:1) [periplasm] + Phosphate [cytosol]
   Genes: k141_21_19 or k141_21_20
   MetaNetX MNXR102558

133. Na+/Propionate symporter (periplasm)
   Sodium [periplasm] + Propionate (n-C3:0) [periplasm] -> Sodium [cytosol] + Propionate (n-C3:0) [cytosol]
   Genes: k141_39_41
   MetaNetX MNXR103093

134. L-proline transport via ABC system (periplasm)
   ATP [cytosol] + H2O [cytosol] + L-Proline [periplasm] -> ADP [cytosol] + H+ [cytosol] + Phosphate [cytosol] + L-Proline [cytosol]
   Genes: k141_20_68 or k141_35_499 or k141_35_507 or (k141_20_68 and k141_21_75) or (k141_28_5 and k141_35_417 and k141_35_512) or (k141_34_18 and k141_34_19 and k141_34_20 and k141_34_21)
   Rhea 29815, 29816; MetaNetX MNXR103210

135. L-proline reversible transport via proton symport (periplasm)
   H+ [periplasm] + L-Proline [periplasm] -> H+ [cytosol] + L-Proline [cytosol]
   Genes: k141_35_425 or k141_39_94
   Rhea 28963, 28964; MetaNetX MNXR103211

136. Na+/Proline-L symporter (periplasm)
   Sodium [periplasm] + L-Proline [periplasm] -> Sodium [cytosol] + L-Proline [cytosol]
   Genes: k141_39_41
   Rhea 28967, 28968; MetaNetX MNXR103197

137. Putrescine transport via ABC system (periplasm), EC 3.6.3.31
   ATP [cytosol] + H2O [cytosol] + Putrescine [periplasm] -> ADP [cytosol] + H+ [cytosol] + Phosphate [cytosol] + Putrescine [cytosol]
   Genes: k141_21_10 or k141_22_124 or k141_25_24 or k141_34_3 or k141_35_524 or (k141_20_61 and k141_21_10) or (k141_34_3 and k141_35_538)
   Rhea 29995, 29996; MetaNetX MNXR103338

138. Putrescine/ornithine antiporter (periplasm)
   Ornithine [cytosol] + Putrescine [periplasm] <-> Ornithine [periplasm] + Putrescine [cytosol]
   Rhea 28827, 28828; MetaNetX MNXR103336

139. Ornithine transport via ABC system (periplasm), EC 3.6.3.21
   ATP [cytosol] + H2O [cytosol] + Ornithine [periplasm] -> ADP [cytosol] + H+ [cytosol] + Ornithine [cytosol] + Phosphate [cytosol]
   Genes: k141_35_361 or k141_35_414 or (k141_28_5 and k141_28_6) or (k141_28_6 and k141_35_414) or (k141_28_4 and k141_28_6 and k141_35_414) or (k141_28_6 and k141_35_301 and k141_35_414) or (k141_35_301 and k141_35_414 and k141_35_418 and k141_35_510)
   Rhea 29883, 29884; MetaNetX MNXR102222

140. Putrescine transport in via proton symport
   H+ [periplasm] + Putrescine [periplasm] -> H+ [cytosol] + Putrescine [cytosol]
   Genes: k141_35_520
   Rhea 28891, 28892; MetaNetX MNXR103340

141. Quinate transport (periplasm)
   Quinate [periplasm] <-> Quinate [cytosol]
   Rhea 35195, 35196; MetaNetX MNXR103397

142. Quinateproton symport transport
   H+ [periplasm] + Quinate [periplasm] -> H+ [cytosol] + Quinate [cytosol]
   Genes: k141_39_87
   MetaNetX MNXR103399

143. R 3 Hydroxy acid transport diffusion C101   periplasm
   3 Hydroxy 4Z decenic acid [periplasm] <-> 3 Hydroxy 4Z decenic acid [cytosol]

144. R 3 Hydroxy acid transport diffusion C50   periplasm
   3 Hydroxypentanoic acid [periplasm] <-> 3 Hydroxypentanoic acid [cytosol]

145. R 3 Hydroxy acid transport diffusion C80   periplasm
   3 hydroxyoctanoic acid [periplasm] <-> 3 hydroxyoctanoic acid [cytosol]

146. D-ribose transport via ABC system (periplasm), EC 3.6.3.17
   ATP [cytosol] + H2O [cytosol] + D-Ribose [periplasm] -> ADP [cytosol] + H+ [cytosol] + Phosphate [cytosol] + D-Ribose [cytosol]
   Genes: k141_35_404 or k141_35_405 or k141_35_406 or (k141_35_404 and k141_35_406) or (k141_35_404 and k141_35_405 and k141_35_407) or (k141_35_404 and k141_35_406 and k141_35_407) or (k141_35_405 and k141_35_406 and k141_35_407) or (k141_35_404 and k141_35_405 and k141_35_406 and k141_35_407)
   Rhea 29903, 29904; MetaNetX MNXR104034

147. Salmochelin S4 transport via ABC system periplasm
   ATP [cytosol] + H2O [cytosol] + Salmochelin-S4 [cytosol] -> ADP [cytosol] + H+ [cytosol] + Phosphate [cytosol] + Salmochelin-S4 [periplasm]
   Genes: k141_21_20
   MetaNetX MNXR104260

148. L-serine via sodium symport (periplasm)
   Sodium [periplasm] + L-Serine [periplasm] -> Sodium [cytosol] + L-Serine [cytosol]
   Genes: k141_28_9
   Rhea 29575, 29576; MetaNetX MNXR104346

149. Shikimate transport in via proton symport (periplasm)
   H+ [periplasm] + Shikimate [periplasm] -> H+ [cytosol] + Shikimate [cytosol]
   Genes: k141_39_87
   Rhea 28971, 28972; MetaNetX MNXR104393

150. Sulfite transport via ABC system (periplasm)
   ATP [cytosol] + H2O [cytosol] + Sulfite [periplasm] -> ADP [cytosol] + H+ [cytosol] + Phosphate [cytosol] + Sulfite [cytosol]
   Genes: k141_25_9 or (k141_12_50 and k141_22_124)
   MetaNetX MNXR104458

151. Sucrose transport via PEP:Pyr  (periplasm)
   Phosphoenolpyruvate [cytosol] + Sucrose [periplasm] -> Pyruvate [cytosol] + Sucrose 6-phosphate [cytosol]
   Genes: k141_34_297
   MetaNetX MNXR104643

152. L-threonine transport via ABC system (periplasm)
   ATP [cytosol] + H2O [cytosol] + L-Threonine [periplasm] -> ADP [cytosol] + H+ [cytosol] + Phosphate [cytosol] + L-Threonine [cytosol]
   Genes: k141_34_18 and k141_34_19 and k141_34_20 and k141_34_21
   MetaNetX MNXR104849

153. L-threonine  via sodium symport (periplasm)
   Sodium [periplasm] + L-Threonine [periplasm] -> Sodium [cytosol] + L-Threonine [cytosol]
   Genes: k141_28_9
   MetaNetX MNXR104842

154. Trinitrotoluene transport via diffusion  periplasm to cytosol  irreversible
   2 4 6 Trinitrotoluene [periplasm] -> 2 4 6 Trinitrotoluene [cytosol]

155. Trehalose transport via PEP:Pyr PTS (periplasm), EC 2.7.1.69
   Phosphoenolpyruvate [cytosol] + Trehalose [periplasm] -> Pyruvate [cytosol] + Alpha,alpha'-Trehalose 6-phosphate [cytosol]
   Genes: k141_34_103 or k141_34_297
   MetaNetX MNXR104931

156. UHBZ1t LPAREN pp RPAREN
   4-Hydroxybenzoate [periplasm] + H+ [periplasm] -> 4-Hydroxybenzoate [cytosol] + H+ [cytosol]
   Genes: k141_22_177
   MetaNetX MNXR105109

157. Uric acid transporter
   H+ [periplasm] + Urate [periplasm] -> H+ [cytosol] + Urate [cytosol]
   Genes: k141_35_279

158. Uracil transport in via proton symport (periplasm)
   H+ [periplasm] + Uracil [periplasm] -> H+ [cytosol] + Uracil [cytosol]
   Genes: k141_35_279 or k141_35_365
   Rhea 29239, 29240; MetaNetX MNXR105148

159. Urea transport via facilitate diffusion (periplasm)
   Urea [periplasm] <-> Urea [cytosol]
   Genes: k141_18_20
   Rhea 32799, 32800; MetaNetX MNXR105156

160. L-valine transport via ABC system (periplasm)
   ATP [cytosol] + H2O [cytosol] + L-Valine [periplasm] -> ADP [cytosol] + H+ [cytosol] + Phosphate [cytosol] + L-Valine [cytosol]
   Genes: (k141_28_5 and k141_35_417 and k141_35_512) or (k141_34_18 and k141_34_19 and k141_34_20 and k141_34_21)
   Rhea 29803, 29804; MetaNetX MNXR105187

161. Xanthine transport in via proton symport (periplasm)
   H+ [periplasm] + Xanthine [periplasm] -> H+ [cytosol] + Xanthine [cytosol]
   Genes: k141_35_279 or k141_35_365
   Rhea 29663, 29664; MetaNetX MNXR105227

162. Xanthine reversible transport (periplasm)
   Xanthine [periplasm] <-> Xanthine [cytosol]
   MetaNetX MNXR105226

163. D-xylose transport via ABC system (periplasm)
   ATP [cytosol] + H2O [cytosol] + D-Xylose [periplasm] -> ADP [cytosol] + H+ [cytosol] + Phosphate [cytosol] + D-Xylose [cytosol]
   Genes: k141_35_405 or (k141_20_74 and k141_35_405)
   Rhea 29899, 29900; MetaNetX MNXR105268

164. D-xylose transport in via proton symport (periplasm)
   H+ [periplasm] + D-Xylose [periplasm] -> H+ [cytosol] + D-Xylose [cytosol]
   Genes: k141_22_177 or k141_34_86
   Rhea 28959, 28960; MetaNetX MNXR105271

165. Autoinducer-2 ABC transporter
   ATP [cytosol] + H2O [cytosol] + (2R,4S)-2-methyl-2,3,3,4-tetrahydroxytetrahydrofuran [periplasm] -> ADP [cytosol] + H+ [cytosol] + (2R,4S)-2-methyl-2,3,3,4-tetrahydroxytetrahydrofuran [cytosol] + Phosphate [cytosol]
   Genes: k141_20_74 and k141_35_404

166. Quorum signal AI-2 exporter
   (2R,4S)-2-methyl-2,3,3,4-tetrahydroxytetrahydrofuran [cytosol] -> (2R,4S)-2-methyl-2,3,3,4-tetrahydroxytetrahydrofuran [periplasm]

167. L-arabinose transport via ABC system (periplasm), EC 3.6.3.17
   L-Arabinose [periplasm] + ATP [cytosol] + H2O [cytosol] -> ADP [cytosol] + L-Arabinose [cytosol] + H+ [cytosol] + Phosphate [cytosol]
   Genes: k141_35_406
   MetaNetX MNXR95935

168. L-arabinose transport via proton antiport (periplasm)
   L-Arabinose [cytosol] + H+ [periplasm] -> L-Arabinose [periplasm] + H+ [cytosol]
   Genes: k141_22_123 or k141_35_403
   MetaNetX MNXR95937

169. Cadmium (Cd+2) transport out via proton antiport (periplasm)
   Cadmium [cytosol] + H+ [periplasm] + Potassium [periplasm] -> Cadmium [periplasm] + H+ [cytosol] + Potassium [cytosol]
   Genes: k141_22_132
   MetaNetX MNXR96498

170. Ammonium transport out via K+ antiport (periplasm)
   Potassium [cytosol] + Ammonium [periplasm] -> Potassium [periplasm] + Ammonium [cytosol]
   Genes: k141_33_135
   MetaNetX MNXR101952

171. Cobalt transport out via proton antiporter (periplasm)
   Co2+ [cytosol] + H+ [periplasm] + Potassium [periplasm] -> Co2+ [periplasm] + H+ [cytosol] + Potassium [cytosol]
   Genes: k141_22_132
   MetaNetX MNXR96822

172. Nickel transport out via antiport (periplasm)
   H+ [periplasm] + Potassium [periplasm] + Nickel [cytosol] -> H+ [cytosol] + Potassium [cytosol] + Nickel [periplasm]
   Genes: k141_22_132
   MetaNetX MNXR101957

173. Zinc transport out via antiport (periplasm)
   H+ [periplasm] + Potassium [periplasm] + Zinc [cytosol] -> H+ [cytosol] + Potassium [cytosol] + Zinc [periplasm]
   Genes: k141_22_132
   MetaNetX MNXR105279

174. D-carnitine transport via ABC system (periplasm)
   ATP [cytosol] + D-Carnitine [periplasm] + H2O [cytosol] -> ADP [cytosol] + D-Carnitine [cytosol] + H+ [cytosol] + Phosphate [cytosol]
   Genes: k141_20_68 or k141_35_507 or (k141_20_68 and k141_21_75)
   MetaNetX MNXR96902

175. L-carnitine/D-carnitine antiporter (periplasm)
   D-Carnitine [cytosol] + L-Carnitine [periplasm] -> D-Carnitine [periplasm] + L-Carnitine [cytosol]
   MetaNetX MNXR96909

176. D-carnitine outward transport (H+ antiport)
   D-Carnitine [periplasm] + H+ [periplasm] -> D-Carnitine [cytosol] + H+ [cytosol]
   Genes: k141_35_425
   MetaNetX MNXR96903

177. Chromate transport via ABC system (periplasm)
   ATP [cytosol] + Chromate [periplasm] + H2O [cytosol] -> ADP [cytosol] + Chromate [cytosol] + H+ [cytosol] + Phosphate [cytosol]
   Genes: k141_25_9 or (k141_12_50 and k141_22_124)
   MetaNetX MNXR96912

178. Chromate transport out via proton antiport (cytoplasm to periplasm)
   Chromate [cytosol] + H+ [periplasm] -> Chromate [periplasm] + H+ [cytosol]
   MetaNetX MNXR96913

179. L-cysteine export via ABC system (cytoplasm to periplasm), EC 3.6.3.21
   ATP [cytosol] + L-Cysteine [cytosol] + H2O [cytosol] -> ADP [cytosol] + L-Cysteine [periplasm] + H+ [cytosol] + Phosphate [cytosol]
   Genes: k141_6_5 or (k141_35_274 and k141_6_5)
   Rhea 29783, 29784; MetaNetX MNXR97026

180. L-cysteine uptake via ABC system (periplasm), EC 3.6.3.21
   ATP [cytosol] + L-Cysteine [periplasm] + H2O [cytosol] -> ADP [cytosol] + L-Cysteine [cytosol] + H+ [cytosol] + Phosphate [cytosol]
   Genes: k141_35_301 and k141_35_302 and k141_35_303
   Rhea 29783, 29784; MetaNetX MNXR97025

181. D-arabinose transport via ABC system (periplasm)
   D Arabinose [periplasm] + ATP [cytosol] + H2O [cytosol] -> ADP [cytosol] + D Arabinose [cytosol] + H+ [cytosol] + Phosphate [cytosol]
   Genes: k141_35_406
   MetaNetX MNXR95934

182. D-arabinose transport via proton antiport (periplasm)
   D Arabinose [cytosol] + H+ [periplasm] -> D Arabinose [periplasm] + H+ [cytosol]
   MetaNetX MNXR97149

183. Glycine betaine transport via ABC system (periplasm)
   ATP [cytosol] + Glycine betaine [periplasm] + H2O [cytosol] -> ADP [cytosol] + Glycine betaine [cytosol] + H+ [cytosol] + Phosphate [cytosol]
   Genes: k141_34_3 or k141_35_209 or k141_35_507
   Rhea 32783, 32784; MetaNetX MNXR100314

184. Glycine betaine transport via proton antiport (periplasm)
   Glycine betaine [cytosol] + H+ [periplasm] -> Glycine betaine [periplasm] + H+ [cytosol]

185. Glycine betaine transport via proton symport (periplasm)
   Glycine betaine [periplasm] + H+ [periplasm] -> Glycine betaine [cytosol] + H+ [cytosol]
   Genes: k141_35_425
   MetaNetX MNXR100315

186. Glycine transport in via proton symport (periplasm)
   Glycine [periplasm] + H+ [periplasm] -> Glycine [cytosol] + H+ [cytosol]
   Genes: k141_33_106 or k141_33_91
   Rhea 28899, 28900; MetaNetX MNXR100368

187. Glycine transport via facillitated diffusion
   Glycine [cytosol] <-> Glycine [periplasm]
   Genes: k141_18_20

188. Glutathione export via ABC system (cytoplasm to periplasm)
   ATP [cytosol] + Reduced glutathione [cytosol] + H2O [cytosol] -> ADP [cytosol] + Reduced glutathione [periplasm] + H+ [cytosol] + Phosphate [cytosol]
   Genes: k141_21_19 or k141_6_5 or (k141_35_274 and k141_6_5)
   Rhea 29787, 29788; MetaNetX MNXR100447

189. Reduced glutathione via ABC system (periplasm)
   ATP [cytosol] + Reduced glutathione [periplasm] + H2O [cytosol] -> ADP [cytosol] + Reduced glutathione [cytosol] + H+ [cytosol] + Phosphate [cytosol]
   Genes: k141_22_158 and k141_22_186 and k141_22_187
   Rhea 29787, 29788; MetaNetX MNXR100448

190. Lactose transport via proton aniport (periplasm)
   H+ [periplasm] + Lactose [cytosol] -> H+ [cytosol] + Lactose [periplasm]
   Genes: k141_22_123 or k141_35_403
   Rhea 28863, 28864; MetaNetX MNXR101026

191. Lactose transport via proton symport (periplasm)
   H+ [periplasm] + Lactose [periplasm] -> H+ [cytosol] + Lactose [cytosol]
   Genes: k141_22_86
   Rhea 28867, 28868; MetaNetX MNXR101025

192. Melibiose transport in via symport (periplasm)
   H+ [periplasm] + Melibiose [periplasm] -> H+ [cytosol] + Melibiose [cytosol]
   Genes: k141_34_86
   MetaNetX MNXR138587

193. Melibiose transport in via antiport (periplasm)
   H+ [periplasm] + Melibiose [cytosol] -> H+ [cytosol] + Melibiose [periplasm]
   Genes: k141_22_123 or k141_35_403
   MetaNetX MNXR138588

194. L-phenylalanine reversible transport via proton symport (periplasm)
   H+ [periplasm] + L-Phenylalanine [periplasm] -> H+ [cytosol] + L-Phenylalanine [cytosol]
   Genes: k141_39_74 or k141_39_94
   Rhea 28923, 28924; MetaNetX MNXR102635

195. L-phenylalanine transport out (periplasm)
   L-Phenylalanine [cytosol] -> L-Phenylalanine [periplasm]
   Genes: k141_39_74

196. Spermidine transport via ABC system (periplasm), EC 3.6.3.31
   ATP [cytosol] + H2O [cytosol] + Spermidine [periplasm] -> ADP [cytosol] + H+ [cytosol] + Phosphate [cytosol] + Spermidine [cytosol]
   Genes: k141_22_124 or k141_25_24 or k141_35_524 or (k141_34_3 and k141_35_538)
   Rhea 29999, 30000; MetaNetX MNXR104494

197. Spermidine transport out via proton antiport (periplasm)
   H+ [periplasm] + Spermidine [cytosol] -> H+ [cytosol] + Spermidine [periplasm]
   Rhea 28735, 28736; MetaNetX MNXR104497

198. L-tryptophan reversible transport via proton symport (periplasm)
   H+ [periplasm] + L-Tryptophan [periplasm] -> H+ [cytosol] + L-Tryptophan [cytosol]
   Genes: k141_39_74 or k141_39_94
   Rhea 28879, 28880; MetaNetX MNXR104950

199. L-tryptophan transport out (periplasm)
   L-Tryptophan [cytosol] -> L-Tryptophan [periplasm]
   Genes: k141_39_74

200. L-tyrosine reversible transport via proton symport (periplasm)
   H+ [periplasm] + L-Tyrosine [periplasm] -> H+ [cytosol] + L-Tyrosine [cytosol]
   Genes: k141_39_74 or k141_39_94
   Rhea 28875, 28876; MetaNetX MNXR105003

201. L-tyrosine transport out (periplasm)
   L-Tyrosine [cytosol] -> L-Tyrosine [periplasm]
   Genes: k141_39_74